E. coli iJR904 (bioasp/meneco-pp): Glycine and Serine Metabolism
Organism: an organism or community that the file does not name
9 reactions.
The model file names no subsystems; reactions are grouped by the subsystem or pathway that their identifiers have in BiGG, VMH, KEGG or MetaCyc, so a group may be only a fragment of its pathway.

- N-Methyltryptophan + H2O + O2 → trp-L + Hydrogen peroxide + Formaldehyde in the cytosol. N-methyltryptophan oxidase (EC 1.5.3.2), no gene assigned.
- 3-Phospho-D-glycerate + NAD+ → H+ + 3-Phosphohydroxypyruvate + NADH in the cytosol. Phosphoglycerate dehydrogenase (EC 1.1.1.95), no gene assigned.
- H2O + pser-L → ser-L + Phosphate in the cytosol. Phosphoserine phosphatase (L-serine) (EC 3.1.3.3), no gene assigned.
- ser-L + 5,6,7,8-Tetrahydrofolate ⇌ 5,10-Methylenetetrahydrofolate + H2O + Glycine in the cytosol. Glycine hydroxymethyltransferase, reversible (EC 2.1.2.1), no gene assigned.
- Acetyl-CoA + Glycine ⇌ L-2-Amino-3-oxobutanoate + CoA in the cytosol. Glycine C-acetyltransferase (EC 2.3.1.29, 2.3.1.37), no gene assigned.
- ser-L → Pyruvate + Ammonium in the cytosol. L-serine deaminase (EC 4.3.1.15, 4.3.1.17, 4.3.1.19), no gene assigned.
- H2O + pser-L → Phosphate + ser-L in the periplasm. Phospho-L-serine phosphatase (periplasmic) (EC 3.1.3.3), no gene assigned.
- H2O + O2 + Sarcosine C3H7NO2 → Hydrogen peroxide + Formaldehyde + Glycine in the cytosol. Sarcosine oxidase (EC 1.5.3.1), no gene assigned.
- NAD+ + thr-L → L-2-Amino-3-oxobutanoate + H+ + NADH in the cytosol. L-threonine dehydrogenase (EC 1.1.1.103), no gene assigned.